Achromobacter xylosoxidans GCA_044069285.1 (cristalzucsd/Achromobacter_xylosoxidans): genome-scale metabolic model of Achromobacter xylosoxidans
File GCA_044069285.mat in the GitHub repository cristalzucsd/Achromobacter_xylosoxidans.

The model has 2127 reactions, 1774 metabolites and 1189 genes. Metabolites by compartment: cytoplasm 1014, periplasm 398, extracellular 362.
The model file names no subsystems; reactions are grouped by the subsystem or pathway that their identifiers have in BiGG, VMH, KEGG or MetaCyc, so a group may be only a fragment of its pathway.

Subsystems (reactions, genes):
- Exchange and demand reactions: 356, 0
- Transport, Inner Membrane: 260, 218
- Cofactor and Prosthetic Group Biosynthesis: 191, 155
- Alternate Carbon Metabolism: 169, 153
- Glycerophospholipid metabolism: 159, 32
- Nucleotide Salvage Pathway: 126, 59
- Cell Envelope Biosynthesis: 113, 65
- Transport, Outer Membrane Porin: 92, 38
- Inorganic Ion Transport and Metabolism: 78, 53
- Membrane Lipid Metabolism: 43, 42
- Lipopolysaccharide Biosynthesis / Recycling: 41, 34
- Transport: 40, 3
- Arginine and proline metabolism: 35, 32
- Murein Recycling: 32, 25
- Transport, Outer Membrane: 30, 14
- Oxidative Phosphorylation: 28, 73
- Purine and Pyrimidine Biosynthesis: 27, 22
- Tyrosine, Tryptophan, and Phenylalanine Metabolism: 22, 41
- Glycolysis / Gluconeogenesis: 19, 24
- Threonine and Lysine Metabolism: 19, 23
- Reactions with no subsystem: 19, 9
- Glycine and Serine Metabolism: 18, 31
- Methionine Metabolism: 18, 21
- Nitrogen metabolism: 17, 18
- Valine, leucine, and isoleucine metabolism: 16, 21
- Histidine metabolism: 14, 18
- Murein Biosynthesis: 14, 12
- Cysteine Metabolism: 13, 33
- Citric Acid Cycle: 11, 23
- Pentose phosphate pathway: 11, 11
- Pyruvate metabolism: 10, 14
- Alanine and Aspartate Metabolism: 9, 8
- Anaplerotic Reactions: 8, 12
- Folate Metabolism: 8, 18
- Metabolite Repair: 8, 2
- Methylglyoxal Metabolism: 6, 8
- Glutamate metabolism: 6, 12
- Intracellular demand: 6, 0
- Glyoxylate Metabolism: 5, 5
- Tyrosine metabolism: 4, 4
- Amino Acid Metabolism: 4, 0
- Valine, leucine and isoleucine degradation: 3, 7
- ROS Detoxification: 2, 6
- Alternate Carbon: 2, 1
- Biomass and maintenance functions: 2, 2
- Butanoate metabolism: 1, 2
- Nucleotides and nucleic acids: 1, 1
- Other Amino Acid Metabolism: 1, 3
- Cofactor and Prosthetic Group Metabolism: 1, 7
- Iron uptake and metabolism: 1, 1
- Benzoate degradation: 1, 10
- Terpenoid backbone biosynthesis: 1, 1
- Sulfite metabolism: 1, 2
- Glutathione metabolism: 1, 1
- Selenoamino acid metabolism: 1, 1
- Glycine, serine and threonine metabolism: 1, 1
- Alternate Carbon and Nitrogen source, Amines and Polyamines Metabolism: 1, 1
- Riboflavin metabolism: 1, 1

Biomass reaction E. coli biomass objective function (iML1515) - core - with 75.37 GAM estimate: 0.000714625 10-Formyltetrahydrofolate [cytoplasm] + 0.000714625 Pyridoxal 5'-phosphate [cytoplasm] + 0.000492846 Two disacharide linked murein units, tripeptide crosslinked tetrapeptide (A2pm->D-ala) (middle of chain) [periplasm] + 0.192098 L-Threonine [cytoplasm] + 0.000714625 Reduced glutathione [cytoplasm] + 0.000714625 Thiamine diphosphate [cytoplasm] + 0.000255337 Nickel [cytoplasm] + 0.000546247 Manganese [cytoplasm] + 2.24322e-05 Molybdopterin guanine dinucleotide [cytoplasm] + 0.000714625 Siroheme [cytoplasm] + 0.279582 L-Serine [cytoplasm] + 0.176177 CTP [cytoplasm] + 0.000894083 Acetyl-CoA [cytoplasm] + 0.237993 L-Arginine [cytoplasm] + 0.315858 L-Aspartate [cytoplasm] + 0.00109567 Two linked disacharide tripeptide murein units (uncrosslinked, middle of chain) [periplasm] + 0.000714625 5-Methyltetrahydrofolate [cytoplasm] + 0.00586762 Nicotinamide adenine dinucleotide [cytoplasm] + 0.00685773 Magnesium [cytoplasm] + 0.438244 L-Methionine [cytoplasm] + 0.010287 Ammonium [cytoplasm] + 0.000714625 Chorismate [cytoplasm] + 0.000269566 Zinc [cytoplasm] + 0.000714625 Ubiquinol-8 [cytoplasm] + 0.550902 L-Tyrosine [cytoplasm] + 0.0116256 L-Cysteine [cytoplasm] + 0.000714625 S-Adenosyl-L-methionine [cytoplasm] + 0.280834 L-Tryptophan [cytoplasm] + 0.111063 L-Lysine [cytoplasm] + 75.4606 ATP [cytoplasm] + 0.000714625 5,6,7,8-Tetrahydrofolate [cytoplasm] + 0.0197853 DTTP [cytoplasm] + 0.126409 Phosphatidylethanolamine (dihexadecanoyl, n-C16:0) [periplasm] + 0.0303372 Phosphatidylglycerol (dihexadecanoyl, n-C16:0) [periplasm] + 0.302691 Glycogen [cytoplasm] + 0.0417704 DCTP [cytoplasm] + 0.00842653 Cardiolipin (tetrahexadecanoyl, n-C16:0) [periplasm] + 0.000282021 Cardiolipin (tetraoctadec-11-enoyl, n-C18:1) [periplasm] + 0.00423127 Phosphatidylethanolamine (dioctadec-11-enoyl, n-C18:1) [periplasm] + 1.97629e-05 Co2+ [cytoplasm] + 0.0834495 UTP [cytoplasm] + 0.154303 Potassium [cytoplasm] + 0.00530832 Fe2+ [cytoplasm] + 0.0197611 DATP [cytoplasm] + 0.00143246 Nicotinamide adenine dinucleotide phosphate [cytoplasm] + 0.169985 L-Glutamate [cytoplasm] + 0.385286 L-Isoleucine [cytoplasm] + 0.000714625 Heme O [cytoplasm] + 0.00438347 Two linked disacharide tetrapeptide murein units (uncrosslinked, middle of chain) [periplasm] + 0.0839953 L-Glutamine [cytoplasm] + 0.00101551 Phosphatidylglycerol (dioctadec-11-enoyl, n-C18:1) [periplasm] + 0.00617235 Iron (Fe3+) [cytoplasm] + 2.24322e-05 Molybdopterin cytosine dinucleotide [cytoplasm] + 0.166992 L-Alanine [cytoplasm] + 0.537977 L-Phenylalanine [cytoplasm] + 0.000714625 5,10-Methylenetetrahydrofolate [cytoplasm] + 0.000560476 Copper [cytoplasm] + 0.000176253 Undecaprenyl diphosphate [cytoplasm] + 0.0152015 KDO(2)-lipid IV(A) [extracellular] + 70.457 H2O [cytoplasm] + 0.00411464 Calcium [cytoplasm] + 0.0813022 Glycine [cytoplasm] + 9.93425e-05 Malonyl CoA [cytoplasm] + 0.00443805 Two disacharide linked murein units, tetrapeptide corsslinked tetrapeptide (A2pm->D-ala) (middle of chain) [periplasm] + 0.00411464 Chloride [cytoplasm] + 0.00802618 Phosphatidylethanolamine (dihexadec-9enoyl, n-C16:1) [periplasm] + 0.00822014 L-Histidine [cytoplasm] + 2.05534e-05 [2Fe-2S] iron-sulfur cluster [cytoplasm] + 0.000714625 Riboflavin [cytoplasm] + 0.00192628 Phosphatidylglycerol (dihexadec-9-enoyl, n-C16:1) [periplasm] + 0.00342926 Sulfate [cytoplasm] + 0.106617 Putrescine [cytoplasm] + 0.17603 GTP [cytoplasm] + 6.4092e-06 Biotin [cytoplasm] + 0.000714625 Protoheme [cytoplasm] + 0.00107354 Nicotinamide adenine dinucleotide phosphate - reduced [cytoplasm] + 0.241178 L-Valine [cytoplasm] + 0.319096 L-Proline [cytoplasm] + 5.53361e-06 Molybdate [cytoplasm] + 0.000205534 [4Fe-4S] iron-sulfur cluster [cytoplasm] + 0.000144207 Nicotinamide adenine dinucleotide - reduced [cytoplasm] + 0.00184585 Coenzyme A [cytoplasm] + 0.192098 L-Asparagine [cytoplasm] + 0.315858 L-Leucine [cytoplasm] + 0.00054824 Three disacharide linked murein units (tetrapeptide crosslinked tetrapeptide (A2pm->D-ala) & tetrapeptide corsslinked tetrapeptide (A2pm->D-ala)) (middle of chain) [periplasm] + 0.0417354 DGTP [cytoplasm] + 0.000714625 Flavin adenine dinucleotide oxidized [cytoplasm] + 0.000314051 Succinyl-CoA [cytoplasm] + 0.000535079 Cardiolipin (tetrahexadec-9-enoyl, n-C16:1) [periplasm] => 75.3772 H+ [cytoplasm] + 75.3772 ADP [cytoplasm] + 75.3741 Phosphate [cytoplasm] + 0.642056 Diphosphate [cytoplasm]

Biomass reaction E. coli biomass objective function (iML1515) - WT - with 75.37 GAM estimate: 0.000223 10-Formyltetrahydrofolate [cytoplasm] + 0.000223 Pyridoxal 5'-phosphate [cytoplasm] + 0.000605 Two disacharide linked murein units, tripeptide crosslinked tetrapeptide (A2pm->D-ala) (middle of chain) [periplasm] + 0.246506 L-Threonine [cytoplasm] + 0.000223 Adenosylcobalamin [cytoplasm] + 0.000223 Reduced glutathione [cytoplasm] + 0.000223 Thiamine diphosphate [cytoplasm] + 0.000307 Nickel [cytoplasm] + 0.000658 Manganese [cytoplasm] + 7e-06 Molybdopterin guanine dinucleotide [cytoplasm] + 0.000223 Siroheme [cytoplasm] + 0.209684 L-Serine [cytoplasm] + 0.129799 CTP [cytoplasm] + 0.000279 Acetyl-CoA [cytoplasm] + 0.28742 L-Arginine [cytoplasm] + 0.234232 L-Aspartate [cytoplasm] + 0.001345 Two linked disacharide tripeptide murein units (uncrosslinked, middle of chain) [periplasm] + 0.000223 5-Methyltetrahydrofolate [cytoplasm] + 0.001787 Nicotinamide adenine dinucleotide [cytoplasm] + 0.008253 Magnesium [cytoplasm] + 0.149336 L-Methionine [cytoplasm] + 0.012379 Ammonium [cytoplasm] + 0.000223 Chorismate [cytoplasm] + 0.000324 Zinc [cytoplasm] + 0.000223 Ubiquinol-8 [cytoplasm] + 0.133993 L-Tyrosine [cytoplasm] + 0.088988 L-Cysteine [cytoplasm] + 0.000223 S-Adenosyl-L-methionine [cytoplasm] + 0.055234 L-Tryptophan [cytoplasm] + 0.333448 L-Lysine [cytoplasm] + 75.5522 ATP [cytoplasm] + 0.000223 5,6,7,8-Tetrahydrofolate [cytoplasm] + 0.024805 DTTP [cytoplasm] + 0.044164 Phosphatidylethanolamine (dihexadecanoyl, n-C16:0) [periplasm] + 0.010599 Phosphatidylglycerol (dihexadecanoyl, n-C16:0) [periplasm] + 0.154187 Glycogen [cytoplasm] + 0.025612 DCTP [cytoplasm] + 0.002944 Cardiolipin (tetrahexadecanoyl, n-C16:0) [periplasm] + 0.00118 Cardiolipin (tetraoctadec-11-enoyl, n-C18:1) [periplasm] + 0.008151 Core oligosaccharide lipid A [extracellular] + 0.017704 Phosphatidylethanolamine (dioctadec-11-enoyl, n-C18:1) [periplasm] + 2.4e-05 Co2+ [cytoplasm] + 0.140101 UTP [cytoplasm] + 0.18569 Potassium [cytoplasm] + 0.006388 Fe2+ [cytoplasm] + 0.024805 DATP [cytoplasm] + 0.000112 Nicotinamide adenine dinucleotide phosphate [cytoplasm] + 0.255712 L-Glutamate [cytoplasm] + 0.006744 Spermidine [cytoplasm] + 0.282306 L-Isoleucine [cytoplasm] + 0.000223 Heme O [cytoplasm] + 0.005381 Two linked disacharide tetrapeptide murein units (uncrosslinked, middle of chain) [periplasm] + 0.255712 L-Glutamine [cytoplasm] + 0.004249 Phosphatidylglycerol (dioctadec-11-enoyl, n-C18:1) [periplasm] + 0.007428 Iron (Fe3+) [cytoplasm] + 7e-06 Molybdopterin cytosine dinucleotide [cytoplasm] + 0.499149 L-Alanine [cytoplasm] + 0.180021 L-Phenylalanine [cytoplasm] + 0.000223 5,10-Methylenetetrahydrofolate [cytoplasm] + 0.000223 2-Demethylmenaquinol 8 [cytoplasm] + 0.000674 Copper [cytoplasm] + 3e-06 Lipoate (protein bound) [cytoplasm] + 5.5e-05 Undecaprenyl diphosphate [cytoplasm] + 70.0288 H2O [cytoplasm] + 0.004952 Calcium [cytoplasm] + 0.595297 Glycine [cytoplasm] + 3.1e-05 Malonyl CoA [cytoplasm] + 0.005448 Two disacharide linked murein units, tetrapeptide corsslinked tetrapeptide (A2pm->D-ala) (middle of chain) [periplasm] + 0.000223 Menaquinol 8 [cytoplasm] + 0.004952 Chloride [cytoplasm] + 0.03435 Phosphatidylethanolamine (dihexadec-9enoyl, n-C16:1) [periplasm] + 0.092056 L-Histidine [cytoplasm] + 2.5e-05 [2Fe-2S] iron-sulfur cluster [cytoplasm] + 0.000223 Riboflavin [cytoplasm] + 0.008244 Phosphatidylglycerol (dihexadec-9-enoyl, n-C16:1) [periplasm] + 0.004126 Sulfate [cytoplasm] + 0.03327 Putrescine [cytoplasm] + 0.209121 GTP [cytoplasm] + 2e-06 Biotin [cytoplasm] + 0.000223 Protoheme [cytoplasm] + 0.000335 Nicotinamide adenine dinucleotide phosphate - reduced [cytoplasm] + 0.411184 L-Valine [cytoplasm] + 0.214798 L-Proline [cytoplasm] + 7e-06 Molybdate [cytoplasm] + 0.000248 [4Fe-4S] iron-sulfur cluster [cytoplasm] + 4.5e-05 Nicotinamide adenine dinucleotide - reduced [cytoplasm] + 0.000168 Coenzyme A [cytoplasm] + 0.234232 L-Asparagine [cytoplasm] + 0.437778 L-Leucine [cytoplasm] + 0.000223 Enterochelin [cytoplasm] + 0.000673 Three disacharide linked murein units (tetrapeptide crosslinked tetrapeptide (A2pm->D-ala) & tetrapeptide corsslinked tetrapeptide (A2pm->D-ala)) (middle of chain) [periplasm] + 0.025612 DGTP [cytoplasm] + 0.000223 Flavin adenine dinucleotide oxidized [cytoplasm] + 9.8e-05 Succinyl-CoA [cytoplasm] + 0.00229 Cardiolipin (tetrahexadec-9-enoyl, n-C16:1) [periplasm] => 75.3772 H+ [cytoplasm] + 75.3772 ADP [cytoplasm] + 75.3732 Phosphate [cytoplasm] + 0.749831 Diphosphate [cytoplasm]